Pathway: Fructose and mannose metabolism - Mesorhizobium sp. Pch-S
KEGG pathway mesp00051
Organism: Mesorhizobium sp. Pch-S (Prokaryotes > Bacteria > Alphaproteobacteria > Mesorhizobium)
Derived from the reference map by orthology, which does not show that the pathway is active here.
Class: Metabolism > Carbohydrate metabolism

Reactions
  D-Mannose 6-phosphate <=> D-Mannose 1-phosphate (R01818, EC 5.4.2.8). Catalysed by phosphomannomutase / phosphoglucomutase: C1M53_01000.
  D-Fructose => D-Fructose 6-phosphate. ATP + D-Fructose <=> ADP + D-Fructose 6-phosphate (R00760, EC 2.7.1.4). Catalysed by fructokinase: C1M53_01110.
  D-Fructose 6-phosphate => D-Fructose 1,6-bisphosphate. ATP + D-Fructose 6-phosphate <=> ADP + D-Fructose 1,6-bisphosphate (R00756, EC 2.7.1.11). Catalysed by ATP-dependent phosphofructokinase / diphosphate-dependent phosphofructokinase: C1M53_03050.
  D-Fructose 6-phosphate <=> D-Fructose 1,6-bisphosphate. Diphosphate + D-Fructose 6-phosphate <=> Orthophosphate + D-Fructose 1,6-bisphosphate (R00764, EC 2.7.1.90). Catalysed by ATP-dependent phosphofructokinase / diphosphate-dependent phosphofructokinase: C1M53_03050.
  D-Fructose 1,6-bisphosphate <=> D-Glyceraldehyde 3-phosphate. D-Fructose 1,6-bisphosphate <=> Glycerone phosphate + D-Glyceraldehyde 3-phosphate (R01068, EC 4.1.2.13). Catalysed by fructose-bisphosphate aldolase, class I: C1M53_14595.
  D-Glyceraldehyde 3-phosphate <=> Glycerone phosphate (R01015, EC 5.3.1.1). Catalysed by triosephosphate isomerase (TIM): C1M53_27110.
  D-Fructose 1-phosphate <=> Glycerone phosphate + D-Glyceraldehyde (R02568, EC 4.1.2.13). Catalysed by fructose-bisphosphate aldolase, class I: C1M53_14595.
  D-Mannose => D-Mannose 6-phosphate. Protein N(pi)-phospho-L-histidine + D-Mannose <=> Protein histidine + D-Mannose 6-phosphate (R02630, EC 2.7.1.191). Catalysed by mannose PTS system EIIA component: C1M53_10015.
  L-Rhamnose <=> L-Rhamnulose (R02437, EC 5.3.1.14). Catalysed by L-rhamnose isomerase / sugar isomerase: rhaI (C1M53_08625).
  L-Rhamnofuranose => L-Rhamnono-1,4-lactone. L-Rhamnofuranose + NAD+ <=> L-Rhamnono-1,4-lactone + NADH + H+ (R03942, EC 1.1.1.173). Catalysed by L-rhamnose 1-dehydrogenase: C1M53_17345.
  L-Rhamnonate => 2-Dehydro-3-deoxy-L-rhamnonate. L-Rhamnonate <=> 2-Dehydro-3-deoxy-L-rhamnonate + H2O (R03774, EC 4.2.1.90). Catalysed by L-rhamnonate dehydratase: C1M53_17340.
  2-Dehydro-3-deoxy-L-rhamnonate => 2,4-Diketo-3-deoxy-L-fuconate. 2-Dehydro-3-deoxy-L-rhamnonate + NAD+ <=> 2,4-Diketo-3-deoxy-L-fuconate + NADH + H+ (R11339, EC 1.1.1.401). Catalysed by 2-dehydro-3-deoxy-L-rhamnonate dehydrogenase (NAD+): C1M53_17335, C1M53_28885.
  2,4-Diketo-3-deoxy-L-fuconate => (S)-Lactate. 2,4-Diketo-3-deoxy-L-fuconate + H2O <=> (S)-Lactate + Pyruvate (R10691, EC 3.7.1.26). Catalysed by 2,4-didehydro-3-deoxy-L-rhamnonate hydrolase: C1M53_07805, C1M53_12830, C1M53_17330.
  D-Sorbitol <=> D-Fructose. D-Sorbitol + NAD+ <=> D-Fructose + NADH + H+ (R00875, EC 1.1.1.-). Catalysed by galactitol 2-dehydrogenase / sorbitol dehydrogenase: C1M53_05495.
  alpha-D-Glucose <=> D-Fructose (R00878, EC 5.3.1.5). Catalysed by xylose isomerase: xylA (C1M53_22810).
  D-Sorbitol => Sorbitol 6-phosphate. Protein N(pi)-phospho-L-histidine + D-Sorbitol <=> Protein histidine + Sorbitol 6-phosphate (R05820, EC 2.7.1.198). Catalysed by glucitol/sorbitol PTS system EIIA component: C1M53_03685; glucitol/sorbitol PTS system EIIC component: C1M53_03695.
  L-Fuculose 1-phosphate => (S)-Lactaldehyde + Glycerone phosphate. L-Fuculose 1-phosphate <=> Glycerone phosphate + (S)-Lactaldehyde (R02262, EC 4.1.2.17). Catalysed by L-fuculose-phosphate aldolase: C1M53_05715, C1M53_08620.
  L-Fucose => L-Fucono-1,5-lactone. L-Fucose + NAD+ <=> L-Fucono-1,5-lactone + NADH + H+ (R08926, EC 1.1.1.122). Catalysed by D-threo-aldose 1-dehydrogenase: C1M53_16640.
  L-Fuconate => 2-Dehydro-3-deoxy-L-fuconate. L-Fuconate <=> 2-Dehydro-3-deoxy-L-fuconate + H2O (R03688, EC 4.2.1.68). Catalysed by L-fuconate dehydratase: C1M53_07800.
  2-Dehydro-3-deoxy-L-fuconate => 2,4-Diketo-3-deoxy-L-fuconate. 2-Dehydro-3-deoxy-L-fuconate + NAD+ <=> 2,4-Diketo-3-deoxy-L-fuconate + NADH + H+ (R10690, EC 1.1.1.434). Catalysed by 2-dehydro-3-deoxy-L-fuconate 4-dehydrogenase: C1M53_07825, C1M53_12825.
  alpha-L-Fucopyranose <=> beta-L-Fucopyranose (R10764, EC 5.1.3.29). Catalysed by L-fucose mutarotase: C1M53_01105, C1M53_16635.
  beta-L-Fucopyranose => L-Fucono-1,5-lactone. beta-L-Fucopyranose + NADP+ <=> L-Fucono-1,5-lactone + NADPH + H+ (R13105, EC 1.1.1.435). Catalysed by L-fucose dehydrogenase: C1M53_07795.
  L-Rhamnose => L-Rhamnono-1,4-lactone. L-Rhamnose + NADP+ <=> L-Rhamnono-1,4-lactone + NADPH + H+ (R10788, EC 1.1.1.377, 1.1.1.378). Catalysed by L-rhamnose 1-dehydrogenase: C1M53_17345.
  L-Rhamnose => L-Rhamnono-1,4-lactone. L-Rhamnose + NAD+ <=> L-Rhamnono-1,4-lactone + NADH + H+ (R10995, EC 1.1.1.378). Catalysed by L-rhamnose 1-dehydrogenase: C1M53_17345.
  Mannitol <=> D-Fructose. Mannitol + NAD+ <=> D-Fructose + NADH + H+ (R00868, EC 1.1.1.67). Catalysed by mannitol 2-dehydrogenase: C1M53_05490.
  D-Mannitol 1-phosphate <=> Mannitol. D-Mannitol 1-phosphate + H2O <=> Mannitol + Orthophosphate (R02167, EC 3.1.3.22). Catalysed by mannitol-1-/sugar-/sorbitol-6-phosphatase: C1M53_24220.

Other genes on the map
  C1M53_08800: N-acylglucosamine 2-epimerase [K29027; EC 5.3.1.7]

Compounds on the reference map, across all species
D-Fructose 6-phosphate; D-Fructose; GDP-mannose; Glycerone phosphate; D-Glyceraldehyde 3-phosphate; D-Mannose; (S)-Lactate; L-Sorbose; alpha-D-Glucose; D-Mannose 6-phosphate; GDP-L-fucose; D-Fructose 1,6-bisphosphate; Mannitol; (S)-Lactaldehyde; Mannan; L-Rhamnose; D-Glyceraldehyde; D-Mannose 1-phosphate; D-Mannitol 1-phosphate; beta-D-Fructose 2,6-bisphosphate; D-Sorbitol; L-Rhamnulose; GDP-D-mannuronate; L-Fucose; D-Fructose 1-phosphate; Sorbitol 6-phosphate; L-Fuculose 1-phosphate; L-Rhamnulose 1-phosphate; GDP-4-dehydro-6-deoxy-D-mannose; Fructan; D-Allose; L-Fuconate; L-Fuculose; (Alginate)n; L-Rhamnonate; L-Rhamnofuranose; 1,4-beta-D-Mannan; Sorbose 1-phosphate; D-Allose 6-phosphate; GDP-6-deoxy-D-talose; L-Fucose 1-phosphate; L-Rhamnono-1,4-lactone; GDP-6-deoxy-D-mannose; beta-D-Fructose 2-phosphate; 2-Dehydro-3-deoxy-L-fuconate; 2-Dehydro-3-deoxy-L-rhamnonate; (beta-D-Mannuronate)n; Oligouronide with 4-deoxy-alpha-L-erythro-hex-4-enopyranuronosyl group; ADP-mannose; 2-(alpha-D-Mannosyl)-3-phosphoglycerate; 2-O-(alpha-D-Mannosyl)-D-glycerate; L-Fucono-1,5-lactone; D-Allulose 6-phosphate; 2,4-Diketo-3-deoxy-L-fuconate; beta-L-Fucopyranose

Related pathways
  Glycolysis / Gluconeogenesis; Galactose metabolism; Ascorbate and aldarate metabolism; Amino sugar and nucleotide sugar metabolism; Pyruvate metabolism
